One subsystem of AGORA2 Enterococcus faecalis B2535, a genome-scale metabolic model of Enterococcus faecalis B2535, version 2.01: 22 reactions and 15 genes.

1. 4-amino-4-deoxychorismate synthase, EC 2.6.1.85
   chorismate + L-glutamine -> 4-amino-4-deoxychorismate + L-glutamate  (cytosol)
   MetaNetX MNXR30623

2. 4-aminobenzoate synthase, EC 4.1.3.38
   4-amino-4-deoxychorismate -> 4-Aminobenzoate + H+ + Pyruvate  (cytosol)
   MetaNetX MNXR467

3. dihydropteroate synthase, EC 2.5.1.15
   2-Amino-4-hydroxy-6-hydroxymethyl-7,8-dihydropteridine + 4-Aminobenzoate -> Dihydropteroate + H2O  (cytosol)
   Genes: S9Y_RS18805
   MetaNetX MNXR1587

4. dihydrofolate synthase, EC 6.3.2.12
   ATP + Dihydropteroate + L-glutamate -> ADP + 7,8-Dihydrofolate + H+ + phosphate  (cytosol)
   Genes: 1157358.3.2703_11_19.peg
   MetaNetX MNXR32670

5. dihydrofolate reductase, EC 1.5.1.3
   7,8-Dihydrofolate + NADP+ <-> Folate + NADPH  (cytosol)
   Genes: S9Y_RS12490
   MetaNetX MNXR2269

6. Dihydrofolate Reductase, EC 1.5.1.3
   7,8-Dihydrofolate + H+ + NADPH <-> NADP+ + 5,6,7,8-Tetrahydrofolate  (cytosol)
   Genes: 1157358.3.1510_12.peg or 1157358.3.284_12.peg
   Rhea 15012; KEGG R00939; MetaNetX MNXR97401

7. TetrahydrofolateL-glutamate gamma-ligase (ADP-forming), EC 6.3.2.17
   ATP + L-glutamate + 5,6,7,8-Tetrahydrofolate -> ADP + H+ + phosphate + Tetrahydrofolyl-[Glu](2)  (cytosol)
   Genes: 1157358.3.2703_11_19.peg
   MetaNetX MNXR82872

8. Formate-Tetrahydrofolate Ligase, EC 6.3.2.17
   ATP + Formate + 5,6,7,8-Tetrahydrofolate -> 10-Formyltetrahydrofolate + ADP + phosphate  (cytosol)
   Genes: S9Y_RS13190
   MetaNetX MNXR2319

9. Folylpolyglutamate Synthetase (10Fthf), EC 6.3.2.17
   10-Formyltetrahydrofolate + ATP + 4 L-glutamate -> 10-formyltetrahydrofolate-[Glu](5) + ADP + 3 H2O + H+ + phosphate  (cytosol)
   Genes: S9Y_RS20790 and S9Y_RS20790
   MetaNetX MNXR81305

10. Methenyltetrahydrofolate Cyclohydrolase, EC 3.5.4.9
   H2O + 5,10-Methenyltetrahydrofolate <-> 10-Formyltetrahydrofolate + H+  (cytosol)
   Genes: S9Y_RS13190 or (S9Y_RS09495 and S9Y_RS09495)
   Rhea 23703; KEGG R01655; MetaNetX MNXR101748

11. dihydropteroate synthase, EC 2.5.1.15
   2-Amino-4-hydroxy-6-hydroxymethyl-7,8-dihydropteridine diphosphate + 4-Aminobenzoate -> Dihydropteroate + Diphosphate  (cytosol)
   Genes: 1157358.3.3095.peg
   MetaNetX MNXR69004

12. alkaline phosphatase (Dihydroneopterin), EC 3.1.3.1
   7,8-dihydroneopterin 3-triphosphate(4-) + 3 H2O -> Dihydroneopterin + 2 H+ + 3 phosphate  (cytosol)
   Genes: S9Y_RS17465
   MetaNetX MNXR603

13. dihydroneopterin aldolase, EC 4.1.2.25
   Dihydroneopterin -> 2-Amino-4-hydroxy-6-hydroxymethyl-7,8-dihydropteridine + glycolaldehyde  (cytosol)
   Genes: 1157358.3.3099_7.peg
   MetaNetX MNXR1567

14. 2-amino-4-hydroxy-6-hydroxymethyldihydropteridine diphosphokinase, EC 2.7.6.3
   2-Amino-4-hydroxy-6-hydroxymethyl-7,8-dihydropteridine + ATP -> 2-Amino-4-hydroxy-6-hydroxymethyl-7,8-dihydropteridine diphosphate + AMP + H+  (cytosol)
   Genes: 1157358.3.3098.peg
   MetaNetX MNXR55638

15. Meso-diaminopimelate D-dehydrogenase, EC 1.4.1.16
   meso-2,6-Diaminoheptanedioate + H2O + NADP+ <-> H+ + L-2-Amino-6-oxopimelate + NADPH + Ammonium  (cytosol)
   Genes: 1157358.3.1442.peg
   MetaNetX MNXR93769

16. 5-Formethyltetrahydrofolate Cyclo-Ligase, EC 6.3.3.2
   5-formyltetrahydrofolate(2-) + ATP -> ADP + 5,10-Methenyltetrahydrofolate + phosphate  (cytosol)
   Genes: S9Y_RS20115
   Rhea 10491; KEGG R02301; MetaNetX MNXR99668

17. Methylenetetrahydrofolate Dehydrogenase (NADP), EC 1.5.1.5
   5,10-Methylenetetrahydrofolate + NADP+ <-> 5,10-Methenyltetrahydrofolate + NADPH  (cytosol)
   Genes: S9Y_RS09495 and S9Y_RS09495
   Rhea 22815; KEGG R01220; MetaNetX MNXR101749

18. methylenetetrahydrofolate reductase NADPH2, EC 1.5.1.20
   5-Methyltetrahydrofolate + NADP+ <-> 2 H+ + 5,10-Methylenetetrahydrofolate + NADPH  (cytosol)
   MetaNetX MNXR3645

19. GTP 7, 8-8, 9-Dihydrolase, EC 3.5.4.16
   GTP + H2O -> Formamidopyrimidine nucleoside triphosphate  (cytosol)
   Genes: S9Y_RS18815
   MetaNetX MNXR2834

20. Formamidopyrimidine Nucleoside Triphosphate 7, 8-8, 9-Dihydrolase, EC 3.5.4.16
   Formamidopyrimidine nucleoside triphosphate + H2O -> 2,5-Diaminopyrimidine nucleoside triphosphate + Formate + H+  (cytosol)
   Genes: S9Y_RS18815
   MetaNetX MNXR85297

21. GTP 7, 8-8, 9-Dihydrolase, EC 3.5.4.16
   2,5-Diaminopyrimidine nucleoside triphosphate -> 2,5-Diamino-6-(5-triphosphoryl-3,4-trihydroxy-2-oxopentyl)- amino-4-oxopyrimidine  (cytosol)
   Genes: S9Y_RS18815
   MetaNetX MNXR74388

22. 2-Amino-4-Hydroxy-6- (Erythro-1, 2, 3-Trihydroxypropyl) Dihydropteridine Triphosphate 7, 8-8, 9-Dihydrolase, EC 3.5.4.16
   7,8-dihydroneopterin 3-triphosphate(4-) + H2O -> 2,5-Diamino-6-(5-triphosphoryl-3,4-trihydroxy-2-oxopentyl)- amino-4-oxopyrimidine  (cytosol)
   Genes: S9Y_RS18815
   MetaNetX MNXR74304

Subsystem: Folate metabolism